One subsystem of 180_genome (pavan-kumar-s/community_modelling), a genome-scale metabolic model of an organism or community that the file does not name: 3 reactions and 3 genes.

1. (S)-3-Hydroxybutanoyl-CoA:NADP+ oxidoreductase, EC 1.1.1.157
   H+ + NADPH + Acetoacetyl-CoA → NADP + (S)-3-Hydroxybutyryl-CoA  (cytosol)
   Genes: NODE_1_1842320_1841475 or NODE_1_478629_479453

2. (S)-3-Hydroxybutanoyl-CoA:NADP+ oxidoreductase, EC 1.1.1.157
   2 H+ + NADPH + Acetoacetyl-CoA → NADP + 3-Hydroxybutanoyl-CoA  (cytosol)
   Genes: NODE_1_785836_785114 or NODE_1_1842320_1841475 or NODE_1_478629_479453

3. (S)-3-hydroxyacyl-CoA:NAD+ oxidoreductase, EC 1.1.1.35
   H+ + NADH + 3-Oxoadipyl-CoA → NAD + (3S)-3-Hydroxyadipyl-CoA  (cytosol)
   Genes: NODE_1_1842320_1841475 or NODE_1_478629_479453

Genes: NODE_1_1842320_1841475, NODE_1_478629_479453, NODE_1_785836_785114

Subsystem: PYR-TO-BUT-NADPH